Pyruvate metabolism in Staphylococcus aureus subsp. aureus MW2
Subsystem of 196620.5 (emmamglass/PATHGENN), a genome-scale metabolic model of Staphylococcus aureus subsp. aureus MW2. It holds 14 reactions and 30 genes.
The model file names no subsystems; reactions are grouped by the subsystem or pathway that their identifiers have in BiGG, VMH, KEGG or MetaCyc, so a group may be only a fragment of its pathway.
Gene identifiers with a prefix, such as phx:KGNDJEFE_00345, appear to be sequence matches in KEGG and can belong to other species.

reaction | equation | compartment | EC | gene rule | PMID
rxn33079_c: Glyoxalase Ii | H2O + (R)-S-Lactoylglutathione ⇌ GSH + D-Lactate + H+ | cytosol | 3.1.2.6 | phx:KGNDJEFE_00345 or stha:NCTC11429_00631 or sam:MW0045 or myg:ASO20_01050 or tni:TVNIR_1685 or sam:MW1497 or pnp:IJ22_35160 or sep:SE0129 or laci:CW733_06285 or sha:SH1371 or fsi:Flexsi_0903 or sav:SAV0087 | -
rxn38132_c: (R)-S-Lactoylglutathione methylglyoxal-lyase (isomerizing) | (R)-S-Lactoylglutathione ⇌ GSH + 2-Oxopropanal | cytosol | 4.4.1.5 | mcht:MCHIJ_28720 or sam:MW1463 or cohn:KCTCHS21_57290 | -
rxn33207_c: D-Lactaldehyde Dehydrogenase | D-Lactaldehyde + NAD ⇌ 2-Oxopropanal + NADH + H+ | cytosol | 1.1.1.21, 1.1.1.78, 1.1.1.79 | bpf:BpOF4_16080 | -
rxn08659_c: (R)-Lactate Hydro-Lyase | H2O + 2-Oxopropanal → H+ + D-Lactate | cytosol | 4.2.1.130 | sam:MW0506 | -
rxn34235_c: D-Lactate Dehydrogenase | NAD + D-Lactate ⇌ Pyruvate + NADH + H+ | cytosol | 1.1.1.28 | sam:MW2480 or sas:SAS2410 | -
rxn01667_c: NTP:pyruvate O2-phosphotransferase | NTP + Pyruvate ⇌ NDP + Phosphoenolpyruvate + H+ | cytosol | 2.7.1.40 | sau:SA1520 | -
rxn00152_c: Pyruvate:oxygen 2-oxidoreductase (phosphorylating) | O2 + Phosphate + Pyruvate + H+ → Acetylphosphate + CO2 + H2O2 | cytosol | 1.2.3.3 | sam:MW2460 | -
rxn34196_c: Acylphosphatase | H2O + Acetylphosphate → Phosphate + Acetate + H+ | cytosol | 3.6.1.7 | sau:SA1236 | -
rxn00677_c: Acetyl-CoA:propanoate CoA-transferase | Propionate + Acetyl-CoA ⇌ Acetate + Propionyl-CoA | cytosol | 2.8.3.1 | sam:MW0211 | -
rxn32413_c: ATP:acetate adenylyltransferase | ATP + Acetate → Acetyl adenylate + PPi | cytosol | 6.2.1.1 | sau:SA2402 or sam:MW1676 or lok:Loa_02491 | -
rxn33484_c: Acetyl Adenylate:Coa Acetyltransferase | CoA + Acetyl adenylate ⇌ AMP + Acetyl-CoA + H+ | cytosol | 6.2.1.1 | sau:SA2402 or sam:MW1676 or lok:Loa_02491 | -
rxn34258_c: Pyruvate Formate Lyase | CoA + Pyruvate ⇌ Acetyl-CoA + Formate | cytosol | 2.3.1.54 | sau:SA0218 | -
rxn37872_c: 'malic' enzyme | NAD + L-Malate ⇌ NADH + CO2 + Pyruvate | cytosol | 1.1.1.38, 1.1.1.39 | sau:SA1524 | -
rxn00935_c: (S)-Malate:(acceptor) oxidoreductase | L-Malate + FAD ⇌ FADH2 + Oxaloacetate | cytosol | 1.1.5.4 | sau:SA2155 or sam:MW2526 | -